SRR9205910.asm1 (Gibbons-Lab/2021_microbiome_course_data): Cofactor and Prosthetic Group Biosynthesis
Organism: an organism or community that the file does not name
91 reactions and 77 genes.
The model file names no subsystems; reactions are grouped by the subsystem or pathway that their identifiers have in BiGG, VMH, KEGG or MetaCyc, so a group may be only a fragment of its pathway.

1. 4-aminobenzoate synthase, EC 4.1.3.38
   4-amino-4-deoxychorismate → 4-Aminobenzoate + H+ + Pyruvate  (cytosol)
   Genes: k141_32_6 or k141_35_381
   Rhea 16201, 16202; KEGG R05553; MetaNetX MNXR95436

2. Dihydropteroate synthase, EC 2.5.1.15
   4-Aminobenzoate + 6-hydroxymethyl-dihydropterin pyrophosphate → Dihydropteroate + Diphosphate  (cytosol)
   Genes: k141_38_204
   Rhea 19949, 19950; KEGG R03067; MetaNetX MNXR140085

3. Dihydrofolate synthase, EC 6.3.2.12, 6.3.2.17
   ATP + Dihydropteroate + L-Glutamate → ADP + 7,8-Dihydrofolate + H+ + Phosphate  (cytosol)
   Genes: k141_46_47
   Rhea 23584, 23585; KEGG R02237; MetaNetX MNXR140043

4. Dihydrofolate reductase, EC 1.5.1.3
   7,8-Dihydrofolate + H+ + NADPH ⇌ NADP+ + 5,6,7,8-Tetrahydrofolate  (cytosol)
   Genes: k141_1_100 or k141_1_101 or k141_38_204 or k141_39_57
   Rhea 15009, 15010; KEGG R00939; MetaNetX MNXR97401

5. 1-deoxy-D-xylulose 5-phosphate synthase, EC 2.2.1.7
   Glyceraldehyde 3-phosphate + H+ + Pyruvate → CO2 + 1-deoxy-D-xylulose 5-phosphate  (cytosol)
   Genes: k141_46_159
   Rhea 12605, 12606; KEGG R05636; MetaNetX MNXR97831

6. 1-deoxy-D-xylulose reductoisomerase, EC 1.1.1.267
   1-deoxy-D-xylulose 5-phosphate + H+ + NADPH → 2-C-methyl-D-erythritol 4-phosphate + NADP+  (cytosol)
   Genes: k141_38_190
   Rhea 13717, 13718; KEGG R05688; MetaNetX MNXR97830

7. 2-C-methyl-D-erythritol 4-phosphate cytidylyltransferase, EC 2.7.7.60
   2-C-methyl-D-erythritol 4-phosphate + CTP + H+ → 4-(cytidine 5'-diphospho)-2-C-methyl-D-erythritol + Diphosphate  (cytosol)
   Genes: k141_0_65
   Rhea 13429, 13430; KEGG R05633; MetaNetX MNXR96807

8. 4-(cytidine 5'-diphospho)-2-C-methyl-D-erythritol kinase, EC 2.7.1.148
   4-(cytidine 5'-diphospho)-2-C-methyl-D-erythritol + ATP → 2-phospho-4-(cytidine 5'-diphospho)-2-C-methyl-D-erythritol + ADP + H+  (cytosol)
   Genes: k141_0_48
   Rhea 18437, 18438; KEGG R05634; MetaNetX MNXR96558

9. 2-C-methyl-D-erythritol 2,4-cyclodiphosphate synthase, EC 4.6.1.12
   2-phospho-4-(cytidine 5'-diphospho)-2-C-methyl-D-erythritol → 2-C-methyl-D-erythritol 2,4-cyclodiphosphate + CMP  (cytosol)
   Genes: k141_44_9
   Rhea 23864, 23865; KEGG R05637; MetaNetX MNXR101424

10. 2C-methyl-D-erythritol 2,4 cyclodiphosphate dehydratase
   2-C-methyl-D-erythritol 2,4-cyclodiphosphate + NADH → 1-hydroxy-2-methyl-2-(E)-butenyl 4-diphosphate + H2O + NAD+  (cytosol)
   Genes: k141_46_126
   MetaNetX MNXR101448

11. 1-hydroxy-2-methyl-2-(E)-butenyl 4-diphosphate reductase (dmpp), EC 1.17.1.2
   1-hydroxy-2-methyl-2-(E)-butenyl 4-diphosphate + H+ + NADH → Dimethylallyl diphosphate + H2O + NAD+  (cytosol)
   Genes: k141_46_345 or k141_46_42
   MetaNetX MNXR97524

12. Dimethylallyltranstransferase, EC 2.5.1.1
   Dimethylallyl diphosphate + Isopentenyl diphosphate → Geranyl diphosphate + Diphosphate  (cytosol)
   Genes: k141_35_171 or k141_46_117
   Rhea 22408, 22409; KEGG R01658; MetaNetX MNXR97512

13. Geranyltranstransferase, EC 2.5.1.10
   Geranyl diphosphate + Isopentenyl diphosphate → Farnesyl diphosphate + Diphosphate  (cytosol)
   Genes: k141_35_171 or k141_42_46 or k141_46_117
   Rhea 19361, 19362; KEGG R02003; MetaNetX MNXR99634

14. Octaprenyl pyrophosphate synthase, EC 2.5.1.90
   Farnesyl diphosphate + 5 Isopentenyl diphosphate → All-trans-Octaprenyl diphosphate + 5 Diphosphate  (cytosol)
   Genes: k141_35_171
   Rhea 27798, 27799; KEGG R09248; MetaNetX MNXR102153

15. 1,4-dihydroxy-2-naphthoate octaprenyltransferase, EC 2.5.1.74
   1,4-Dihydroxy-2-naphthoate + H+ + All-trans-Octaprenyl diphosphate → 2-Demethylmenaquinol 8 + CO2 + Diphosphate  (cytosol)
   Genes: k141_35_161 and k141_48_71
   Rhea 30099, 30100; MetaNetX MNXR97408

16. S-adenosylmethione:2-demthylmenaquinole methyltransferase (menaquinone 8), EC 2.1.1.163
   2-Demethylmenaquinol 8 + S-Adenosyl-L-methionine → S-Adenosyl-L-homocysteine + H+ + Menaquinol 8  (cytosol)
   Genes: k141_35_64
   Rhea 30063, 30064; MetaNetX MNXR95819

17. Hydroxybenzoate octaprenyltransferase, EC 2.5.1.39
   4-Hydroxybenzoate + All-trans-Octaprenyl diphosphate → 3-Octaprenyl-4-hydroxybenzoate + Diphosphate  (cytosol)
   Genes: k141_48_71
   Rhea 27782, 27783; KEGG R05615; MetaNetX MNXR100566

18. Octaprenyl-hydroxybenzoate decarboxylase, EC 4.1.1.98
   3-Octaprenyl-4-hydroxybenzoate + H+ → 2-Octaprenylphenol + CO2  (cytosol)
   Genes: k141_0_106 or k141_35_161
   Rhea 27778, 27779; KEGG R04986; MetaNetX MNXR102201

19. 2-Octaprenylphenol hydroxylase
   2-Octaprenylphenol + 0.5 O2 → 2-Octaprenyl-6-hydroxyphenol  (cytosol)
   MetaNetX MNXR102203

20. Undecaprenyl diphosphate synthase, EC 2.5.1.31
   Farnesyl diphosphate + 8 Isopentenyl diphosphate + H+ → 8 Diphosphate + Undecaprenyl diphosphate  (cytosol)
   Genes: k141_42_46 or (k141_35_171 and k141_42_46)
   MetaNetX MNXR105043

21. 1-hydroxy-2-methyl-2-(E)-butenyl 4-diphosphate reductase (ipdp), EC 1.17.1.2
   1-hydroxy-2-methyl-2-(E)-butenyl 4-diphosphate + H+ + NADH → H2O + Isopentenyl diphosphate + NAD+  (cytosol)
   Genes: k141_46_345 or k141_46_42
   MetaNetX MNXR100874

22. Pyridoxine 5'-phosphate synthase
   1-deoxy-D-xylulose 5-phosphate + NAD+ + O-Phospho-4-hydroxy-L-threonine → CO2 + 2 H2O + H+ + NADH + Pyridoxine 5'-phosphate + Phosphate  (cytosol)
   Genes: k141_42_44 or k141_46_332
   MetaNetX MNXR102439

23. Pyridoxine 5'-phosphate oxidase (anaerboic
   NAD+ + Pyridoxine 5'-phosphate → H+ + NADH + Pyridoxal 5'-phosphate  (cytosol)
   MetaNetX MNXR102437

24. D-alanine transaminase
   D-Alanine + Pyridoxal 5'-phosphate → Pyridoxamine 5'-phosphate + Pyruvate  (cytosol)
   Genes: k141_39_58
   Rhea 28562, 28563; KEGG R01147; MetaNetX MNXR95697

25. Alanine transaminase
   L-Alanine + Pyridoxal 5'-phosphate → Pyridoxamine 5'-phosphate + Pyruvate  (cytosol)
   Genes: k141_39_58
   Rhea 30023, 30024; MetaNetX MNXR95699

26. Thiazole phosphate synthesis
   ATP + L-Cysteine + 1-deoxy-D-xylulose 5-phosphate + L-Tyrosine → 4-Hydroxy-benzyl alcohol + 4-Methyl-5-(2-phosphoethyl)-thiazole + L-Alanine + AMP + CO2 + H2O + H+ + Diphosphate  (cytosol)
   MetaNetX MNXR104858

27. Thiamine-phosphate diphosphorylase, EC 2.5.1.3
   2-Methyl-4-amino-5-hydroxymethylpyrimidine diphosphate + 4-Methyl-5-(2-phosphoethyl)-thiazole + H+ → Diphosphate + Thiamin monophosphate  (cytosol)
   Rhea 22328, 22329; KEGG R03223; MetaNetX MNXR104908

28. Thiamine-phosphate kinase, EC 2.7.4.16
   ATP + Thiamin monophosphate → ADP + Thiamine diphosphate  (cytosol)
   Genes: k141_12_55 or k141_46_352 or k141_63_7
   Rhea 15913, 15914; KEGG R00617; MetaNetX MNXR104907

29. Thiamin pyrophosphatase, EC 3.6.1.-, 3.6.1.15
   H2O + Thiamine diphosphate → H+ + Phosphate + Thiamin monophosphate  (cytosol)
   Genes: k141_35_366
   Rhea 27998, 27999; KEGG R00615; MetaNetX MNXR104756

30. S-adenosylmethione:2-demethylmenaquinone methyltransferase
   2-Demethylmenaquinone 8 + S-Adenosyl-L-methionine → S-Adenosyl-L-homocysteine + H+ + Menaquinone 8  (cytosol)
   Genes: k141_35_64
   MetaNetX MNXR95823

31. L-aspartate oxidase
   L-Aspartate + Menaquinone 8 → H+ + Iminoaspartate + Menaquinol 8  (cytosol)
   Genes: k141_46_375
   Rhea 29191, 29192; MetaNetX MNXR96092

32. Quinolinate synthase, EC 2.5.1.72
   Dihydroxyacetone phosphate + Iminoaspartate → 2 H2O + Phosphate + Quinolinate  (cytosol)
   Genes: k141_35_378
   Rhea 25888, 25889; KEGG R04292; MetaNetX MNXR103400

33. Nicotinate-nucleotide diphosphorylase (carboxylating), EC 2.4.2.19
   2 H+ + 5-Phospho-alpha-D-ribose 1-diphosphate + Quinolinate → CO2 + Nicotinate D-ribonucleotide + Diphosphate  (cytosol)
   Genes: k141_17_26
   Rhea 12733, 12734; KEGG R03348; MetaNetX MNXR101980

34. Aspartate 1-decarboxylase, EC 4.1.1.11, 4.1.1.15
   L-Aspartate + H+ → Beta-Alanine + CO2  (cytosol)
   Genes: k141_0_73 or k141_38_114
   Rhea 19497, 19498; KEGG R00489; MetaNetX MNXR96077

35. Pantothenate synthase, EC 6.3.2.1
   Beta-Alanine + ATP + (R)-Pantoate → AMP + H+ + (R)-Pantothenate + Diphosphate  (cytosol)
   Genes: k141_0_72
   Rhea 10912, 10913; KEGG R02473; MetaNetX MNXR102345

36. Pantothenate kinase, EC 2.7.1.33
   ATP + (R)-Pantothenate → D-4'-Phosphopantothenate + ADP + H+  (cytosol)
   Genes: k141_0_119
   Rhea 16373, 16374; KEGG R03018; MetaNetX MNXR103050

37. Phosphopantothenate-cysteine ligase, EC 6.3.2.5
   D-4'-Phosphopantothenate + CTP + L-Cysteine → N-((R)-4-Phosphopantothenoyl)-L-cysteine + CMP + H+ + Diphosphate  (cytosol)
   Genes: k141_46_393
   Rhea 19397, 19398; KEGG R04231; MetaNetX MNXR103119

38. Phosphopantothenoylcysteine decarboxylase, EC 4.1.1.36
   N-((R)-4-Phosphopantothenoyl)-L-cysteine + H+ → CO2 + Pantetheine 4'-phosphate  (cytosol)
   Genes: k141_46_393
   Rhea 16793, 16794; KEGG R03269; MetaNetX MNXR103098

39. Pantetheine-phosphate adenylyltransferase, EC 2.7.7.3
   ATP + H+ + Pantetheine 4'-phosphate → Dephospho-CoA + Diphosphate  (cytosol)
   Genes: k141_66_43
   Rhea 19801, 19802; KEGG R03035; MetaNetX MNXR95892

40. Dephospho-CoA kinase, EC 2.7.1.24
   ATP + Dephospho-CoA → ADP + CoA + H+  (cytosol)
   Genes: k141_38_205
   Rhea 18245, 18246; KEGG R00130; MetaNetX MNXR97762

41. L-aspartate oxidase
   L-Aspartate + Ubiquinone-8 → H+ + Iminoaspartate + Ubiquinol-8  (cytosol)
   Genes: k141_46_375
   Rhea 28683, 28684; MetaNetX MNXR96091

42. L-aspartate oxidase, EC 1.5.99
   L-Aspartate + Fumarate → H+ + Iminoaspartate + Succinate  (cytosol)
   Genes: k141_46_375
   Rhea 30043, 30044; MetaNetX MNXR96093

43. L-aspartate oxidase, EC 1.4.3.16
   L-Aspartate + O2 → Hydrogen peroxide + H+ + Iminoaspartate  (cytosol)
   Genes: k141_46_375
   Rhea 25876, 25877; KEGG R00481; MetaNetX MNXR96094

44. Chorismate pyruvate lyase, EC 4.1.3.40
   Chorismate → 4-Hydroxybenzoate + Pyruvate  (cytosol)
   Rhea 16505, 16506; KEGG R01302; MetaNetX MNXR96711

45. 3,4-Dihydroxy-2-butanone-4-phosphate synthase, EC 4.1.99.12
   D-Ribulose 5-phosphate → 3,4-dihydroxy-2-butanone 4-phosphate + Formate  (cytosol)
   Genes: k141_48_144
   KEGG R07281; MetaNetX MNXR97178

46. Riboflavin synthase, EC 2.5.1.78, 2.5.1.9
   4-(1-D-Ribitylamino)-5-aminouracil + 3,4-dihydroxy-2-butanone 4-phosphate → 6,7-Dimethyl-8-(1-D-ribityl)lumazine + 2 H2O + Phosphate  (cytosol)
   Genes: k141_0_33 or k141_46_307 or (k141_0_33 and k141_46_307)
   KEGG R04457; MetaNetX MNXR97501

47. Riboflavin synthase, EC 2.5.1.9
   2 6,7-Dimethyl-8-(1-D-ribityl)lumazine → 4-(1-D-Ribitylamino)-5-aminouracil + Riboflavin C17H20N4O6  (cytosol)
   Genes: k141_0_33 or k141_46_307 or (k141_0_33 and k141_46_307)
   Rhea 20772, 20773; KEGG R00066; MetaNetX MNXR103430

48. Riboflavin kinase, EC 2.7.1.26
   ATP + Riboflavin C17H20N4O6 → ADP + FMN C17H19N4O9P + H+  (cytosol)
   Genes: k141_0_76 or k141_48_28
   Rhea 14357, 14358; KEGG R00549; MetaNetX MNXR103429

49. FMN adenylyltransferase, EC 2.7.7.2
   ATP + FMN C17H19N4O9P + H+ → FAD + Diphosphate  (cytosol)
   Genes: k141_0_76 or k141_48_28
   Rhea 17237, 17238; KEGG R00161; MetaNetX MNXR95501

50. FMN reductase, EC 1.5.1.-, 1.5.1.36, 1.5.1.39, 1.5.1.41, 1.5.1.42
   FMN C17H19N4O9P + H+ + NADH → Reduced FMN + NAD+  (cytosol)
   Genes: k141_35_59
   Rhea 21620, 21621; KEGG R05705; MetaNetX MNXR99607

51. FMN reductase, EC 1.5.1.-, 1.5.1.38, 1.5.1.39
   FMN C17H19N4O9P + H+ + NADPH → Reduced FMN + NADP+  (cytosol)
   Genes: k141_35_59 or k141_48_111
   Rhea 21624, 21625; KEGG R05706; MetaNetX MNXR99597

52. Erythrose 4-phosphate dehydrogenase, EC 1.2.1.72
   D-Erythrose 4-phosphate + H2O + NAD+ ⇌ 4-Phospho-D-erythronate + 2 H+ + NADH  (cytosol)
   Genes: k141_46_495
   Rhea 12056, 12057; KEGG R01825; MetaNetX MNXR97842

53. Erythronate 4-phosphate (4per) dehydrogenase, EC 1.1.1.290
   4-Phospho-D-erythronate + NAD+ ⇌ H+ + NADH + 2-Oxo-3-hydroxy-4-phosphobutanoate  (cytosol)
   Genes: k141_1_149 or k141_48_116
   Rhea 18829, 18830; KEGG R04210; MetaNetX MNXR102495

54. O-Phospho-4-hydroxy-L-threonine:2-oxoglutarate aminotransferase, EC 2.6.1.52
   L-Glutamate + 2-Oxo-3-hydroxy-4-phosphobutanoate ⇌ 2-Oxoglutarate + O-Phospho-4-hydroxy-L-threonine  (cytosol)
   Genes: k141_48_159
   Rhea 16573, 16574; KEGG R05085; MetaNetX MNXR102169

55. 2-succinyl-5-enolpyruvyl-6-hydroxy-3-cyclohexene-1-carboxylate synthase, EC 2.2.1.9
   2-Oxoglutarate + H+ + Isochorismate → 2-succinyl-5-enolpyruvyl-6-hydroxy-3-cyclohexene-1-carboxylate + CO2  (cytosol)
   Rhea 25593, 25594; KEGG R08165; MetaNetX MNXR104329

56. 2-succinyl-6-hydroxy-2,4-cyclohexadiene 1-carboxylate synthase, EC 4.2.99.20
   2-succinyl-5-enolpyruvyl-6-hydroxy-3-cyclohexene-1-carboxylate → 2-Succinyl-6-hydroxy-2,4-cyclohexadiene-1-carboxylate + Pyruvate  (cytosol)
   Genes: k141_42_55
   Rhea 25597, 25598; KEGG R08166; MetaNetX MNXR111742

57. O-succinylbenzoate-CoA synthase, EC 4.2.1.113
   2-Succinyl-6-hydroxy-2,4-cyclohexadiene-1-carboxylate → H2O + O-Succinylbenzoate  (cytosol)
   Rhea 10196, 10197; KEGG R04031; MetaNetX MNXR108605

58. O-succinylbenzoate-CoA ligase, EC 6.2.1.26
   ATP + CoA + O-Succinylbenzoate → AMP + Diphosphate + O-Succinylbenzoyl-CoA  (cytosol)
   Genes: k141_48_73
   Rhea 17009, 17010; KEGG R04030; MetaNetX MNXR104612

59. Naphthoate synthase, EC 4.1.3.36
   O-Succinylbenzoyl-CoA → CoA + 1,4-Dihydroxy-2-naphthoate  (cytosol)
   Rhea 15525, 15526; KEGG R04150; MetaNetX MNXR102012

60. 4-Hydroxy-L-threonine synthase, EC 4.2.3.1
   H2O + O-Phospho-4-hydroxy-L-threonine → 4-Hydroxy-L-threonine + Phosphate  (cytosol)
   Genes: k141_23_30
   Rhea 30659, 30660; KEGG R05086; MetaNetX MNXR95024

61. GDP diphosphokinase, EC 2.7.6.5
   ATP + GDP → AMP + H+ + Guanosine 3',5'-bis(diphosphate)  (cytosol)
   Genes: k141_35_117 or k141_48_195
   Rhea 28098, 28099; MetaNetX MNXR100088

62. Guanosine-3',5'-bis(diphosphate) 3'-diphosphatase, EC 3.1.7.2
   H2O + Guanosine 3',5'-bis(diphosphate) → GDP + Diphosphate  (cytosol)
   Genes: k141_48_195 or k141_48_63
   Rhea 14253, 14254; KEGG R00336; MetaNetX MNXR103109

63. Glutathione oxidoreductase, EC 1.8.1.7
   Oxidized glutathione + H+ + NADPH ⇌ 2 Reduced glutathione + NADP+  (cytosol)
   Genes: k141_14_1
   Rhea 11740, 11741; KEGG R00115; MetaNetX MNXR100098

64. Glutathione hydralase (periplasmic), EC 3.4.19.13
   Reduced glutathione + H2O → Cys Gly + L-Glutamate  (periplasm)
   Rhea 28807, 28808; KEGG R00494; MetaNetX MNXR100136

65. GTP cyclohydrolase I, EC 3.5.4.16
   GTP + H2O → 2-Amino-4-hydroxy-6-(erythro-1,2,3-trihydroxypropyl)dihydropteridine triphosphate + Formate + H+  (cytosol)
   Genes: k141_35_367
   Rhea 17473, 17474; KEGG R00424; MetaNetX MNXR100453

66. Dihydroneopterin triphosphate pyrophosphatase, EC 3.6.1.67
   2-Amino-4-hydroxy-6-(erythro-1,2,3-trihydroxypropyl)dihydropteridine triphosphate + H2O → Dihydroneopterin monophosphate + H+ + Diphosphate  (cytosol)
   Genes: k141_12_20 or k141_1_181 or k141_46_93
   Rhea 25302, 25303; KEGG R04638; MetaNetX MNXR97680

67. Dihydroneopterin monophosphate dephosphorylase, EC 3.6.1.-
   Dihydroneopterin monophosphate + H2O → Dihydroneopterin + Phosphate  (cytosol)
   Genes: k141_12_20 or k141_1_181 or k141_46_93 or k141_63_44
   Rhea 25306, 25307; KEGG R04621; MetaNetX MNXR126238

68. Dihydroneopterin aldolase reversible, EC 4.1.2.25
   Dihydroneopterin ⇌ 6-hydroxymethyl dihydropterin + Glycolaldehyde  (cytosol)
   Genes: k141_49_1
   Rhea 10540, 10541; KEGG R03504; MetaNetX MNXR125603

69. 6-hydroxymethyl-dihydropterin pyrophosphokinase, EC 2.7.6.3
   6-hydroxymethyl dihydropterin + ATP → 6-hydroxymethyl-dihydropterin pyrophosphate + AMP + H+  (cytosol)
   Genes: k141_35_439
   Rhea 11412, 11413; KEGG R03503; MetaNetX MNXR100694

70. GTP cyclohydrolase II (25drapp), EC 3.5.4.25
   GTP + 3 H2O → 2,5-Diamino-6-(ribosylamino)-4-(3H)-pyrimidinone 5'-phosphate + Formate + 2 H+ + Diphosphate  (cytosol)
   Genes: k141_48_144
   Rhea 23704, 23705; KEGG R00425; MetaNetX MNXR100455

71. Diaminohydroxyphosphoribosylaminopryrimidine deaminase (25drapp), EC 3.5.4.26
   2,5-Diamino-6-(ribosylamino)-4-(3H)-pyrimidinone 5'-phosphate + H2O + H+ → 5-Amino-6-(5'-phosphoribosylamino)uracil + Ammonium  (cytosol)
   Rhea 21868, 21869; KEGG R03459; MetaNetX MNXR97435

72. 5-amino-6-(5-phosphoribosylamino)uracil reductase, EC 1.1.1.193
   5-Amino-6-(5'-phosphoribosylamino)uracil + H+ + NADPH → 5-Amino-6-(5'-phosphoribitylamino)uracil + NADP+  (cytosol)
   Genes: k141_45_35
   Rhea 17845, 17846; KEGG R03458; MetaNetX MNXR95898

73. Pyrimidine phosphatase, EC 3.1.3.-, 3.1.3.104
   5-Amino-6-(5'-phosphoribitylamino)uracil + H2O → 4-(1-D-Ribitylamino)-5-aminouracil + Phosphate  (cytosol)
   Genes: k141_0_33 and k141_46_307
   Rhea 25197, 25198; KEGG R07280; MetaNetX MNXR96145

74. GTP diphosphokinase, EC 2.7.6.5
   ATP + GTP → AMP + Guanosine 3'-diphosphate 5'-triphosphate + H+  (cytosol)
   Genes: k141_35_117 or k141_48_195
   Rhea 22088, 22089; KEGG R00429; MetaNetX MNXR100457

75. Guanosine 3'-diphosphate 5'-triphosphate 3'-diphosphatase, EC 3.1.7.2
   Guanosine 3'-diphosphate 5'-triphosphate + H2O → GTP + Diphosphate  (cytosol)
   Genes: k141_48_195 or k141_48_63
   Rhea 33055, 33056; MetaNetX MNXR100094

76. Isochorismate synthase, EC 5.4.4.2
   Chorismate ⇌ Isochorismate  (cytosol)
   Rhea 18985, 18986; KEGG R01717; MetaNetX MNXR100784

77. L threonine kinase, EC 2.7.1.177
   ATP + L-Threonine → ADP + H+ + L-Threonine O-3-phosphate  (cytosol)
   Genes: k141_48_217
   Rhea 33707, 33708; KEGG R06531; MetaNetX MNXR101251

78. 3-methyl-2-oxobutanoate hydroxymethyltransferase, EC 2.1.2.11
   3-Methyl-2-oxobutanoate + H2O + 5,10-Methylenetetrahydrofolate → 2-Dehydropantoate + 5,6,7,8-Tetrahydrofolate  (cytosol)
   Genes: k141_63_31
   Rhea 11824, 11825; KEGG R01226; MetaNetX MNXR101702

79. 2-dehydropantoate 2-reductase, EC 1.1.1.169
   2-Dehydropantoate + H+ + NADPH → NADP+ + (R)-Pantoate  (cytosol)
   Genes: k141_23_35
   Rhea 16233, 16234; KEGG R02472; MetaNetX MNXR97779

80. NAD diphosphatase, EC 3.6.1.22, 3.6.1.9
   H2O + NAD+ → AMP + 2 H+ + NMN  (cytosol)
   Genes: k141_38_160 or k141_41_3
   Rhea 11800, 11801; KEGG R00103; MetaNetX MNXR101861

81. Nicotinamide-nucleotide adenylyltransferase, EC 2.7.7.1, 2.7.7.18
   ATP + H+ + NMN → NAD+ + Diphosphate  (cytosol)
   Genes: k141_48_162
   Rhea 21360, 21361; KEGG R00137; MetaNetX MNXR95841

82. Nicotinamide-nucleotide amidase, EC 3.5.1.42
   H2O + NMN → Ammonium + Nicotinate D-ribonucleotide  (cytosol)
   Genes: k141_1_151
   Rhea 12400, 12401; KEGG R02322; MetaNetX MNXR101969

83. NAD kinase, EC 2.7.1.23
   ATP + NAD+ → ADP + H+ + NADP+  (cytosol)
   Genes: k141_42_45
   Rhea 18629, 18630; KEGG R00104; MetaNetX MNXR101882

84. NAD nucleosidase, EC 3.2.2.5, 3.2.2.6, 3.5.1.-
   H2O + NAD+ → ADPribose + H+ + Nicotinamide  (cytosol)
   Rhea 16301, 16302; KEGG R00102; MetaNetX MNXR101888

85. NAD synthase (nh3), EC 6.3.1.5, 6.3.5.1
   ATP + Deamino-NAD+ + Ammonium → AMP + H+ + NAD+ + Diphosphate  (cytosol)
   Genes: k141_12_44 or k141_14_35
   Rhea 21188, 21189; KEGG R00189; MetaNetX MNXR101897

86. Ribosylnicotinamide kinase, EC 2.7.1.22
   ATP + N Ribosylnicotinamide → ADP + H+ + NMN  (cytosol)
   Rhea 14017, 14018; KEGG R02324; MetaNetX MNXR104069

87. 4-amino-2-methyl-5-phosphomethylpyrimidine synthetase
   5-amino-1-(5-phospho-D-ribosyl)imidazole + H2O + NAD+ → 4-Amino-2-methyl-5-phosphomethylpyrimidine + 2 Formate + 3 H+ + NADH  (cytosol)
   MetaNetX MNXR142626

88. Phosphomethylpyrimidine kinase, EC 2.7.4.7
   4-Amino-2-methyl-5-phosphomethylpyrimidine + ATP → 2-Methyl-4-amino-5-hydroxymethylpyrimidine diphosphate + ADP  (cytosol)
   MetaNetX MNXR143305

89. Glutamyl-tRNA reductase, EC 1.2.1.70
   L-Glutamyl-tRNA(Glu) + H+ + NADPH → L-Glutamate 1-semialdehyde + NADP+ + TRNA (Glu)  (cytosol)
   KEGG R04109; MetaNetX MNXR100294

90. GSEALD
   L-Glutamate 1-semialdehyde + H2O + NADP+ → L-Glutamate + 2 H+ + NADPH  (cytosol)

91. Glutamyl-tRNA synthetase, EC 6.1.1.17, 6.1.1.24
   ATP + L-Glutamate + TRNA (Glu) → AMP + L-Glutamyl-tRNA(Glu) + Diphosphate  (cytosol)
   Genes: k141_63_34 or k141_63_50
   KEGG R05578; MetaNetX MNXR100295

Genes: k141_23_30, k141_32_6, k141_35_381, k141_39_58, k141_35_64, k141_45_35, k141_0_73, k141_38_114, k141_46_375, k141_0_48, k141_48_144, k141_1_100, k141_1_101, k141_38_204, k141_39_57, k141_46_47, k141_35_161, k141_48_71, k141_49_1, k141_35_171, k141_46_117, k141_46_345, k141_46_42, k141_12_20, k141_1_181, k141_46_93, k141_63_44, k141_38_205, k141_23_35, k141_38_190, k141_46_159, k141_46_495, k141_0_76, k141_48_28, k141_35_59, k141_48_111, k141_35_117, k141_48_195, k141_48_63, k141_63_34, k141_63_50, k141_42_46, k141_14_1, k141_35_367, k141_35_439, k141_48_217, k141_46_126, k141_44_9, k141_0_65, k141_63_31, k141_38_160, k141_41_3, k141_42_45, k141_12_44, k141_14_35, k141_48_162, k141_1_151, k141_17_26, k141_48_159, k141_0_106, k141_0_72, k141_42_44, k141_46_332, k141_1_149, k141_48_116, k141_0_33, k141_46_307, k141_0_119, k141_46_393, k141_66_43, k141_35_378, k141_42_55, k141_48_73, k141_35_366, k141_12_55, k141_46_352, k141_63_7